One subsystem of output_orthofinder_from_IAI1 (PaulineGHG/aucomana), a genome-scale metabolic model of an organism or community that the file does not name: 4 reactions and 6 genes.

1. carbamoyl phosphate synthetase small subunit, glutamine amidotransferase
   2 ATP + hydrogencarbonate + L-glutamine + H2O -> L-glutamate + carbamoyl phosphate + 2 ADP + phosphate + 2 H+  (cytosol)
   Genes: (LF82_0265) or (LF82_0266)

2. ornithine carbamoyltransferase 1
   L-ornithine + carbamoyl phosphate <-> H+ + L-citrulline + phosphate  (cytosol)
   Genes: LF82_715 and LF82_0123

3. argininosuccinate synthetase
   L-aspartate + ATP + L-citrulline -> H+ + L-arginino-succinate + diphosphate + AMP  (cytosol)
   Genes: LF82_0121

4. argininosuccinate lyase
   L-arginino-succinate <-> fumarate + L-arginine  (cytosol)
   Genes: LF82_0122

Subsystem: L-arginine biosynthesis I (via L-ornithine)